One subsystem of Path2Models BMID000000142084, a genome-scale metabolic model of Burkholderia sp. KJ006: 12 reactions and 15 genes.
The model assigns no subsystems; reactions are grouped by the KEGG pathway of their KEGG reaction, so a group may be only a fragment of its pathway. Arrows are two-way because the pipeline did not curate directions.

1. D-glyceraldehyde-3-phosphate aldose-ketose-isomerase, EC 5.3.1.1
   glycerone phosphate <-> D-glyceraldehyde 3-phosphate  (intracellular)
   Genes: MYA_2043

2. 1D-myo-Inositol 3-phosphate phosphohydrolase, EC 3.1.3.25
   H2O + 1D-myo-inositol 3-phosphate(2-) <-> myo-inositol + phosphate  (intracellular)
   Genes: MYA_1869

3. myo-Inositol:NAD+ 2-oxidoreductase, EC 1.1.1.18
   H(+) + NADH(2-) + 2,4,6/3,5-pentahydroxycyclohexanone <-> myo-inositol + NAD(+)  (intracellular)
   Genes: MYA_1261

4. 1D-myo-Inositol 4-phosphate phosphohydrolase, EC 3.1.3.25
   H2O + 1D-myo-inositol 4-phosphate(2-) <-> myo-inositol + phosphate  (intracellular)
   Genes: MYA_1869

5. 1D-myo-Inositol 1-phosphate phosphohydrolase, EC 3.1.3.25
   H2O + 1D-myo-inositol 1-phosphate(2-) <-> myo-inositol + phosphate  (intracellular)
   Genes: MYA_1869

6. 3-Oxopropanoate:NAD+ oxidoreductase (decarboxylating, CoA-acetylating), EC 1.2.1.-, 1.2.1.18, 1.2.1.27
   CoA + 3-oxopropanoate + NAD(+) <-> NADH(2-) + CO(2) + acetyl-CoA(4-)  (intracellular)
   Genes: MYA_1264 or MYA_2949 or MYA_4356 or MYA_4614

7. 3-Oxopropanoate:NADP+ oxidoreductase (decarboxylating, CoA-acetylating), EC 1.2.1.-, 1.2.1.18
   CO(2) + acetyl-CoA(4-) + NADPH <-> CoA + 3-oxopropanoate + NADP(+)  (intracellular)
   Genes: MYA_1264 or MYA_2949 or MYA_4356 or MYA_4614

8. D-chiro-inositol:NAD+ oxidoreductase, EC 1.1.1.18, 1.1.1.n6
   H(+) + NADH(2-) + 2D-2,3,5/4,6-pentahydroxycyclohexanone <-> 1D-chiro-inositol + NAD(+)  (intracellular)
   Genes: MYA_1261

9. 1-Phosphatidyl-D-myo-inositol inositolphosphohydrolase, EC 3.1.4.3, 4.6.1.13
   H2O + a 1-phosphatidyl-1D-myo-inositol <-> 1,2-diacyl-sn-glycerol + 1D-myo-inositol 1-phosphate(2-)  (intracellular)
   Genes: MYA_1064 or MYA_2711 or MYA_3329 or MYA_4339 or MYA_4903

10. 2,4,6/3,5-Pentahydroxycyclohexanone hydro-lyase, EC 4.2.1.44
   H(+) + 3D-3,5/4-trihydroxycyclohexane-1,2-dione + H2O <-> 2,4,6/3,5-pentahydroxycyclohexanone  (intracellular)
   Genes: MYA_1256

11. ATP:5-dehydro-2-deoxy-D-gluconate 6-phosphotransferase, EC 2.7.1.92
   H(+) + 6-phosphonato-5-dehydro-2-deoxy-D-gluconate(3-) + ADP <-> 5-dehydro-2-deoxy-D-gluconate + ATP  (intracellular)
   Genes: MYA_1257

12. 5-Deoxy-glucuranate isomerase, EC 5.3.1.-, 5.3.1.n1
   5-dehydro-2-deoxy-D-gluconate <-> 5-deoxy-D-glucuronate  (intracellular)
   Genes: MYA_1255

Subsystem: Inositol phosphate metabolism